Glycerophospholipid metabolism in an organism or community that the file does not name
Subsystem of TBepi3207 (celawson87/reverseEcology), a genome-scale metabolic model of an organism or community that the file does not name. It holds 4 reactions and 2 genes.
The model file names no subsystems; reactions are grouped by the subsystem or pathway that their identifiers have in BiGG, VMH, KEGG or MetaCyc, so a group may be only a fragment of its pathway.

1. sn-Glycero-3-phosphoethanolamine glycerophosphohydrolase (rxn01073_c), EC 3.1.4.2, 3.1.4.46
   H2O + Glycerophosphoethanolamine -> Glycerol-3-phosphate + Aminoethanol  (cytosol)
   Genes: TBepi3207_CDS_1069

2. sn-Glycerol-3-phosphate:NADP+ 2-oxidoreductase (rxn00612_c), EC 1.1.1.94
   NADP + Glycerol-3-phosphate <-> NADPH + H+ + Glycerone-phosphate  (cytosol)
   Genes: TBepi3207_CDS_738

3. sn-Glycerol-3-phosphate:NAD+ 2-oxidoreductase (rxn00611_c), EC 1.1.1.8, 1.1.1.94
   NAD + Glycerol-3-phosphate <-> NADH + H+ + Glycerone-phosphate  (cytosol)
   Genes: TBepi3207_CDS_738

4. sn-Glycero-3-phosphocholine glycerophosphohydrolase (rxn00758_c), EC 3.1.4.2, 3.1.4.46
   H2O + Glycerophosphocholine -> Glycerol-3-phosphate + Choline  (cytosol)
   Genes: TBepi3207_CDS_1069

Genes: TBepi3207_CDS_1069, TBepi3207_CDS_738